# alpha-Linolenic acid metabolism - Mycobacteroides abscessus subsp. massiliense GO 06
KEGG pathway mmv00592
Organism: Mycobacteroides abscessus subsp. massiliense GO 06 (Prokaryotes > Bacteria > Actinomycetota > Mycobacteroides)
The steps and any description are KEGG's general ones. This genome's genes are matched to them by orthology.
Class: Metabolism > Lipid metabolism

## Reactions
  OPC8-CoA => trans-2-Enoyl-OPC8-CoA. OPC8-CoA + FAD <=> trans-2-Enoyl-OPC8-CoA + FADH2 (R07888, EC 1.3.3.6). Catalysed by acyl-CoA oxidase: MYCMA_05880.
  3-Oxo-OPC8-CoA => OPC6-CoA. OPC6-CoA + Acetyl-CoA <=> CoA + 3-Oxo-OPC8-CoA (R07891, EC 2.3.1.16). Catalysed by acetyl-CoA acyltransferase: MYCMA_0309, MYCMA_0318, MYCMA_0532, MYCMA_0962, MYCMA_13235, MYCMA_1903.
  OPC6-CoA => trans-2-Enoyl-OPC6-CoA. OPC6-CoA + FAD <=> trans-2-Enoyl-OPC6-CoA + FADH2 (R07892, EC 1.3.3.6). Catalysed by acyl-CoA oxidase: MYCMA_05880.
  3-Oxo-OPC6-CoA => OPC4-CoA. OPC4-CoA + Acetyl-CoA <=> CoA + 3-Oxo-OPC6-CoA (R07895, EC 2.3.1.16). Catalysed by acetyl-CoA acyltransferase: MYCMA_0309, MYCMA_0318, MYCMA_0532, MYCMA_0962, MYCMA_13235, MYCMA_1903.
  OPC4-CoA => trans-2-Enoyl-OPC4-CoA. OPC4-CoA + FAD <=> trans-2-Enoyl-OPC4-CoA + FADH2 (R07896, EC 1.3.3.6). Catalysed by acyl-CoA oxidase: MYCMA_05880.
  3-Oxo-OPC4-CoA => (+)-7-Isojasmonic acid CoA. (+)-7-Isojasmonic acid CoA + Acetyl-CoA <=> CoA + 3-Oxo-OPC4-CoA (R07899, EC 2.3.1.16). Catalysed by acetyl-CoA acyltransferase: MYCMA_0309, MYCMA_0318, MYCMA_0532, MYCMA_0962, MYCMA_13235, MYCMA_1903.
